Geraniol degradation in Campylobacter jejuni subsp jejuni 6399
Subsystem of AGORA2 Campylobacter jejuni subsp jejuni 6399, a genome-scale metabolic model of Campylobacter jejuni subsp jejuni 6399, version 2.01. It holds 3 reactions and 4 genes.

1. geranoyl-CoA:carbon-dioxide ligase (ADP-forming) (GNLCOSL)
   ATP + cis-Geranyl-CoA + Bicarbonate ⇌ ADP + H+ + Isohexenyl-glutaconyl-CoA + phosphate  (cytosol)
   Genes: CJMHH3_RS02590

2. geranial:NAD+ oxidoreductase (GRNLOR)
   H2O + NAD+ + trans-Citral ⇌ Geranic acid + 2 H+ + NADH  (cytosol)
   Genes: CJMHH3_RS05850 or WP_002852931.1

3. 3-hydroxy-5-methylhex-4-enoyl-CoA:NAD+ oxidoreductase (HMHOR)
   3-Hydroxy-5-methylhex-4-enoyl-CoA + NAD+ ⇌ 5-Methyl-3-oxo-4-hexenoyl-CoA + H+ + NADH  (cytosol)
   Genes: WP_002788892.1